all_models_refined (auz107/DS_Lab): Pyridoxine (vitamin B6) metabolism
Organism: Scheffersomyces stipitis
4 reactions and 1 gene.

1. Pyridoxamine-5'-phosphate:oxygen oxidoreductase (deaminating)
   H2O_H2O + Oxygen_O2 + Pyridoxamine phosphate ⇌ H2O2_H2O2 + NH3_NH3 + Pyridoxal phosphate
   Genes: PICST_50793

2. Pyridoxine 5-phosphate:oxygen oxidoreductase
   Oxygen_O2 + Pyridoxine phosphate ⇌ H2O2_H2O2 + Pyridoxal phosphate
   Genes: PICST_50793

3. Pyridoxamine:oxygen oxidoreductase (deaminating)
   H2O_H2O + Oxygen_O2 + Pyridoxamine ⇌ H2O2_H2O2 + NH3_NH3 + Pyridoxal
   Genes: PICST_50793

4. Pyridoxine:oxygen oxidoreductase (deaminating)
   Oxygen_O2 + Pyridoxine ⇌ H2O2_H2O2 + Pyridoxal
   Genes: PICST_50793